One subsystem of Lactobacillus plantarum strain DietG20.1.2 (Tjmoutinho/Lactobacillus), a genome-scale metabolic model of Lactiplantibacillus plantarum: 6 reactions and 5 genes.
The model file names no subsystems; reactions are grouped by the subsystem or pathway that their identifiers have in BiGG, VMH, KEGG or MetaCyc, so a group may be only a fragment of its pathway.

- H2O + Taurochenodeoxycholate <=> Taurine + Chenodiol in the cytosol. chenodeoxycholoyltaurine amidohydrolase (EC 3.5.1.24, 3.5.1.74), encoded by 1590_._612_._peg_._71.
- H2O + Taurocholate <=> Taurine + Cholate in the cytosol. Taurocholate amidohydrolase (EC 3.5.1.24), encoded by 1590_._612_._peg_._71.
- H2O + Glycocholate <=> Glycine + Cholate in the cytosol. Glycocholate amidohydrolase (EC 3.5.1.24), encoded by 1590_._612_._peg_._71.
- H2O + Glycochenodeoxycholate <=> Glycine + Chenodiol in the cytosol. Glycochenodeoxycholate amidohydrolase (EC 3.5.1.24), encoded by 1590_._612_._peg_._71.
- Propionyl-CoA + Choloyl-CoA <=> CoA + 3alpha,7alpha,12alpha-Trihydroxy-5beta-24-oxocholestanoyl-CoA in the cytosol. 3alpha,7alpha,12alpha-trihydroxy-5beta-cholanoyl-CoA:propanoyl-CoA C-acyltransferase (EC 2.3.1.176), encoded by 1590_._612_._peg_._1153 or 1590_._612_._peg_._119 or 1590_._612_._peg_._3039 or 1590_._612_._peg_._3291.
- Propionyl-CoA + Chenodeoxycholoyl-CoA <=> CoA + 3alpha,7alpha-Dihydroxy-5beta-24-oxocholestanoyl-CoA in the cytosol. Propanoyl-CoA:acetyl-CoA C-acyltransferase (EC 2.3.1.176), encoded by 1590_._612_._peg_._1153 or 1590_._612_._peg_._119 or 1590_._612_._peg_._3039 or 1590_._612_._peg_._3291.

Subsystem: Primary bile acid biosynthesis